Generated from BioCyc Pathway/Genome Database (SystemsBioinformatics/pub-data): glutaryl-CoA degradation
Organism: Pseudomonas putida KT2440
5 reactions and 9 genes.

reaction | equation | compartment | EC | gene rule | PMID
glutaryl-CoA dehydrogenase | glutaryl-CoA + an oxidized electron-transfer flavoprotein + H+ <=> (E)-glutaconyl-CoA + a reduced electron-transfer flavoprotein | CCO-CYTOSOL | - | PP_0158 | -
Glutaconyl-1-CoA carboxy-lyase | (E)-glutaconyl-CoA + H+ <=> crotonyl-CoA + CO2 | CCO-CYTOSOL | 4.1.1.70 | PP_0158 | -
(S)-3-Hydroxybutanoyl-CoA hydro-lyase | crotonyl-CoA + H2O => (S)-3-hydroxybutanoyl-CoA | CCO-CYTOSOL | 4.2.1.150 | (PP_3284) or (PP_2217) or (PP_2136) | -
(S)-3-Hydroxybutanoyl-CoA:NAD+ oxidoreductase | (S)-3-hydroxybutanoyl-CoA + NAD+ <=> acetoacetyl-CoA + NADH + H+ | CCO-CYTOSOL | 1.1.1.35 | (PP_3282) or (PP_2214) or (PP_2136) | -
Acetyl-CoA:acetyl-CoA C-acetyltransferase | 2 acetyl-CoA <=> acetoacetyl-CoA + CoA | CCO-CYTOSOL | 2.3.1.9 | (PP_2215) or (PP_3754) or (PP_4636) | -